Synthesis and degradation of ketone bodies in Sus scrofa
Subsystem of Path2Models BMID000000140513, a genome-scale metabolic model of Sus scrofa. It holds 5 reactions and 8 genes.
The model assigns no subsystems; reactions are grouped by the KEGG pathway of their KEGG reaction, so a group may be only a fragment of its pathway. Arrows are two-way because the pipeline did not curate directions.

reaction | equation | compartment | EC | gene rule | PMID
MNXR943_i: (R)-3-Hydroxybutanoate:NAD+ oxidoreductase | (R)-3-hydroxybutanoate + NAD(+) ⇌ H(+) + NADH(2-) + acetoacetate | intracellular | 1.1.1.30 | BDH1 or BDH2 | -
MNXR2984_i: (S)-3-hydroxy-3-methylglutaryl-CoA acetoacetate-lyase (acetyl-CoA-forming) | acetoacetate + acetyl-CoA(4-) ⇌ (3S)-3-hydroxy-3-methylglutaryl-CoA(5-) | intracellular | 4.1.3.4 | HMGCL | -
MNXR2982_i: acetyl-CoA:acetoacetyl-CoA C-acetyltransferase (thioester-hydrolysing, carboxymethyl-forming) | H(+) + CoA + (3S)-3-hydroxy-3-methylglutaryl-CoA(5-) ⇌ acetoacetyl-CoA(4-) + H2O + acetyl-CoA(4-) | intracellular | 2.3.3.10, 4.1.3.5 | HMGCS1 or HMGCS2 | -
MNXR341_i: Acetyl-CoA:acetyl-CoA C-acetyltransferase | CoA + acetoacetyl-CoA(4-) ⇌ 2 acetyl-CoA(4-) | intracellular | 2.3.1.16, 2.3.1.9 | ACAT2 or ACAT1 | -
MNXR3946_i: succinyl-CoA:acetoacetate CoA-transferase | acetoacetate + succinyl-CoA(5-) ⇌ acetoacetyl-CoA(4-) + succinate(2-) | intracellular | 2.8.3.5 | OXCT1 | -

Genes: ACAT2, ACAT1, HMGCS1, HMGCS2, HMGCL, BDH1, BDH2, OXCT1